Purine synthesis in Escherichia coli NE037
Subsystem of AGORA2 Escherichia coli NE037, a genome-scale metabolic model of Escherichia coli NE037, version 2.01. It holds 13 reactions and 13 genes.

1. adenylsuccinate lyase, EC 4.3.2.2
   N6-(1,2-Dicarboxyethyl)-AMP ⇌ AMP + Fumarate  (cytosol)
   Genes: (BE98_RS10085 or WP_000423729.1) or (BE98_RS10085 or WP_000423729.1)

2. adenylosuccinate lyase, EC 4.3.2.2
   (S)-2-[5-Amino-1-(5-phospho-D-ribosyl)imidazole-4-carboxamido]succinate ⇌ 5-Amino-1-(5-Phospho-D-ribosyl)imidazole-4-carboxamide + Fumarate  (cytosol)
   Genes: (WP_000423729.1 or BE98_RS10085) or (BE98_RS10085 or WP_000423729.1)

3. Phosphoribosylaminoimidazolecarboxamide Formyltransferase, EC 2.1.2.3
   10-Formyltetrahydrofolate + 5-Amino-1-(5-Phospho-D-ribosyl)imidazole-4-carboxamide ⇌ 5-Formamido-1-(5-phospho-D-ribosyl)imidazole-4-carboxamide + 5,6,7,8-Tetrahydrofolate  (cytosol)
   Genes: 1005484.3.5233_12.peg

4. IMP Cyclohydrolase, EC 2.1.2.3, 3.5.4.10
   H2O + IMP ⇌ 5-Formamido-1-(5-phospho-D-ribosyl)imidazole-4-carboxamide  (cytosol)
   Genes: 1005484.3.5233_12.peg

5. Glutamine Phosphoribosyldiphosphate Amidotransferase, EC 2.4.2.14
   L-glutamine + H2O + 5-Phospho-alpha-D-ribose 1-diphosphate → L-glutamate + Diphosphate + 5-Phospho-beta-D-ribosylamine  (cytosol)
   Genes: 1005484.3.3388.peg

6. phosphoribosylglycinamide synthetase, EC 6.3.4.13
   ATP + Glycine + 5-Phospho-beta-D-ribosylamine → ADP + N1-(5-Phospho-D-ribosyl)glycinamide + H+ + phosphate  (cytosol)
   Genes: 1005484.3.5232.peg

7. phosphoribosylglycinamide formyltransferase, irreversible, EC 2.1.2.2
   10-Formyltetrahydrofolate + N1-(5-Phospho-D-ribosyl)glycinamide → N2-Formyl-N1-(5-phospho-D-ribosyl)glycinamide + H+ + 5,6,7,8-Tetrahydrofolate  (cytosol)
   Genes: 1005484.3.3587_3.peg

8. Phosphoribosylformylglycinamidine Synthase, EC 6.3.5.3
   ATP + N2-Formyl-N1-(5-phospho-D-ribosyl)glycinamide + L-glutamine + H2O → ADP + 2-(Formamido)-N1-(5-phospho-D-ribosyl)acetamidine + L-glutamate + H+ + phosphate  (cytosol)
   Genes: 1005484.3.3653_5_6.peg or 1005484.3.3653_5_6.peg

9. phosphoribosylaminoimidazole synthase, EC 6.3.3.1
   ATP + 2-(Formamido)-N1-(5-phospho-D-ribosyl)acetamidine → ADP + 5-amino-1-(5-phospho-D-ribosyl)imidazole + 2 H+ + phosphate  (cytosol)
   Genes: 1005484.3.3586_8.peg

10. Phosphoribosylaminoimidazole carboxylase, EC 4.1.1.21
   5-amino-1-(5-phospho-D-ribosyl)imidazole + ATP + Bicarbonate → 5-amino-1-(5-phospho-D-ribosyl)imidazole-4-carboxylate + ADP + H+ + phosphate  (cytosol)
   Genes: 1005484.3.898_15.peg

11. phosphoribosylaminoimidazolesuccinocarboxamide synthase, EC 6.3.2.6
   5-amino-1-(5-phospho-D-ribosyl)imidazole-4-carboxylate + L-aspartate + ATP → (S)-2-[5-Amino-1-(5-phospho-D-ribosyl)imidazole-4-carboxamido]succinate + ADP + H+ + phosphate  (cytosol)
   Genes: 1005484.3.3561_10.peg

12. GAR transformylase-T, EC 2.1.2.-
   ATP + Formate + N1-(5-Phospho-D-ribosyl)glycinamide → ADP + N2-Formyl-N1-(5-phospho-D-ribosyl)glycinamide + H+ + phosphate  (cytosol)
   Genes: BE98_RS15310 or WP_000173471.1

13. Insosine Kinase, EC 2.7.1.73
   ATP + Inosine → ADP + H+ + IMP  (cytosol)
   Genes: BE98_RS04440